One subsystem of cochliobolus_maize_leaf_community (niazchebuet/mazie_CH), a genome-scale metabolic model of an organism or community that the file does not name: 60 reactions and 71 genes (part 1 of 2).
The model file names no subsystems; reactions are grouped by the subsystem or pathway that their identifiers have in BiGG, VMH, KEGG or MetaCyc, so a group may be only a fragment of its pathway.

- P-Coumaroyl-CoA + 3 Malonyl-CoA => Apigenin + 3 CO2 + 4 CoA in the compartment p. Malonyl-CoA 4-Coumaroyl-CoA malonyltransferase(cyclizing), encoded by GRMZM2G018724.
- Apigenin => Naringenin in the compartment p. flavanone lyase (decyclizing), encoded by GRMZM2G155329 or GRMZM2G175076 or GRMZM2G060011 or GRMZM2G175076 or GRMZM2G119186 or GRMZM2G175076 or GRMZM2G311919 or GRMZM2G175076 or chi1 or GRMZM2G060011 or GRMZM2G119186 or GRMZM2G060011 or GRMZM2G311919 or GRMZM2G060011 or chi1 or GRMZM2G119186 or GRMZM2G311919 or GRMZM2G119186 or chi1 or GRMZM2G311919 or chi1.
- Naringenin + Oxygen + 2-Ketoglutarate => Dihydrokaempferol + CO2 + Suc in the compartment p. flavanone,2-oxoglutarate oxygen oxidoreductase (3-hydroxylating), encoded by GRMZM2G062396 or a2 or GRMZM2G002704 or a2 or GRMZM2G025870 or a2 or GRMZM2G175343 or a2 or fht1 or a2 or GRMZM2G099467 or a2 or GRMZM2G162158 or GRMZM2G002704 or GRMZM2G025870 or GRMZM2G002704 or GRMZM2G175343 or GRMZM2G002704 or fht1 or GRMZM2G002704 or GRMZM2G099467 or GRMZM2G002704 or GRMZM2G162158 or GRMZM2G025870 or GRMZM2G175343 or GRMZM2G025870 or fht1 or GRMZM2G025870 or GRMZM2G099467 or GRMZM2G025870 or GRMZM2G162158 or GRMZM2G175343 or fht1 or GRMZM2G175343 or GRMZM2G099467 or GRMZM2G175343 or GRMZM2G162158 or fht1 or GRMZM2G099467 or fht1 or GRMZM2G162158 or GRMZM2G099467 or GRMZM2G162158.
- P-Coumaroyl-CoA + 3 Malonyl-CoA => Apigenin + 3 CO2 + 4 CoA in the q. Malonyl-CoA 4-Coumaroyl-CoA malonyltransferase(cyclizing), encoded by GRMZM2G018724.
- Apigenin => Naringenin in the q. flavanone lyase (decyclizing), encoded by GRMZM2G155329 or GRMZM2G175076 or GRMZM2G060011 or GRMZM2G175076 or GRMZM2G119186 or GRMZM2G175076 or GRMZM2G311919 or GRMZM2G175076 or chi1 or GRMZM2G060011 or GRMZM2G119186 or GRMZM2G060011 or GRMZM2G311919 or GRMZM2G060011 or chi1 or GRMZM2G119186 or GRMZM2G311919 or GRMZM2G119186 or chi1 or GRMZM2G311919 or chi1.
- Naringenin + Oxygen + 2-Ketoglutarate => Dihydrokaempferol + CO2 + Suc in the q. flavanone,2-oxoglutarate oxygen oxidoreductase (3-hydroxylating), encoded by GRMZM2G062396 or a2 or GRMZM2G002704 or a2 or GRMZM2G025870 or a2 or GRMZM2G175343 or a2 or fht1 or a2 or GRMZM2G099467 or a2 or GRMZM2G162158 or GRMZM2G002704 or GRMZM2G025870 or GRMZM2G002704 or GRMZM2G175343 or GRMZM2G002704 or fht1 or GRMZM2G002704 or GRMZM2G099467 or GRMZM2G002704 or GRMZM2G162158 or GRMZM2G025870 or GRMZM2G175343 or GRMZM2G025870 or fht1 or GRMZM2G025870 or GRMZM2G099467 or GRMZM2G025870 or GRMZM2G162158 or GRMZM2G175343 or fht1 or GRMZM2G175343 or GRMZM2G099467 or GRMZM2G175343 or GRMZM2G162158 or fht1 or GRMZM2G099467 or fht1 or GRMZM2G162158 or GRMZM2G099467 or GRMZM2G162158.
- Taxifolin + 2-Ketoglutarate + Oxygen => H2O + Suc + CO2 + Quercetin in the d. dihydroflavonol,2-oxoglutarate oxygen oxidoreductase, encoded by GRMZM2G069298 or GRMZM5G807276 or GRMZM2G175797 or GRMZM5G807276 or GRMZM2G147882 or GRMZM5G807276 or GRMZM2G057891 or GRMZM5G807276 or a2 or GRMZM5G807276 or FLS2 or GRMZM5G807276 or FLS1 or GRMZM5G807276 or GRMZM2G087383 or GRMZM2G175797 or GRMZM2G147882 or GRMZM2G175797 or GRMZM2G057891 or GRMZM2G175797 or a2 or GRMZM2G175797 or FLS2 or GRMZM2G175797 or FLS1 or GRMZM2G175797 or GRMZM2G087383 or GRMZM2G147882 or GRMZM2G057891 or GRMZM2G147882 or a2 or GRMZM2G147882 or FLS2 or GRMZM2G147882 or FLS1 or GRMZM2G147882 or GRMZM2G087383 or GRMZM2G057891 or a2 or GRMZM2G057891 or FLS2 or GRMZM2G057891 or FLS1 or GRMZM2G057891 or GRMZM2G087383 or a2 or FLS2 or a2 or FLS1 or a2 or GRMZM2G087383 or FLS2 or FLS1 or FLS2 or GRMZM2G087383 or FLS1 or GRMZM2G087383.
- Oxygen + H+ + NADPH + Naringenin => H2O + NADP + Eriodictyol in the cytosol. flavonoid,NADPH oxygen oxidoreductase (3'-hydroxylating)|flavanone,NADPH oxygen oxidoreductase, encoded by GRMZM2G160763 or GRMZM2G154752 or GRMZM2G160763 or GRMZM2G425127 or GRMZM2G160763 or GRMZM5G851862 or GRMZM2G160763 or pr1 or GRMZM2G160763 or GRMZM2G313750 or GRMZM2G160763 or GRMZM2G049424 or GRMZM2G160763 or GRMZM2G104783 or GRMZM2G160763 or GRMZM2G034471 or GRMZM2G160763 or GRMZM2G093286 or GRMZM2G160763 or GRMZM2G321033 or GRMZM2G160763 or AC186603.6_FGP003 or GRMZM2G160763 or GRMZM2G092823 or GRMZM2G160763 or GRMZM2G055431 or GRMZM2G154752 or GRMZM2G425127 or GRMZM2G154752 or GRMZM5G851862 or GRMZM2G154752 or pr1 or GRMZM2G154752 or GRMZM2G313750 or GRMZM2G154752 or GRMZM2G049424 or GRMZM2G154752 or GRMZM2G104783 or GRMZM2G154752 or GRMZM2G034471 or GRMZM2G154752 or GRMZM2G093286 or GRMZM2G154752 or GRMZM2G321033 or GRMZM2G154752 or AC186603.6_FGP003 or GRMZM2G154752 or GRMZM2G092823 or GRMZM2G154752 or GRMZM2G055431 or GRMZM2G425127 or GRMZM5G851862 or GRMZM2G425127 or pr1 or GRMZM2G425127 or GRMZM2G313750 or GRMZM2G425127 or GRMZM2G049424 or GRMZM2G425127 or GRMZM2G104783 or GRMZM2G425127 or GRMZM2G034471 or GRMZM2G425127 or GRMZM2G093286 or GRMZM2G425127 or GRMZM2G321033 or GRMZM2G425127 or AC186603.6_FGP003 or GRMZM2G425127 or GRMZM2G092823 or GRMZM2G425127 or GRMZM2G055431 or GRMZM5G851862 or pr1 or GRMZM5G851862 or GRMZM2G313750 or GRMZM5G851862 or GRMZM2G049424 or GRMZM5G851862 or GRMZM2G104783 or GRMZM5G851862 or GRMZM2G034471 or GRMZM5G851862 or GRMZM2G093286 or GRMZM5G851862 or GRMZM2G321033 or GRMZM5G851862 or AC186603.6_FGP003 or GRMZM5G851862 or GRMZM2G092823 or GRMZM5G851862 or GRMZM2G055431 or pr1 or GRMZM2G313750 or pr1 or GRMZM2G049424 or pr1 or GRMZM2G104783 or pr1 or GRMZM2G034471 or pr1 or GRMZM2G093286 or pr1 or GRMZM2G321033 or pr1 or AC186603.6_FGP003 or pr1 or GRMZM2G092823 or pr1 or GRMZM2G055431 or GRMZM2G313750 or GRMZM2G049424 or GRMZM2G313750 or GRMZM2G104783 or GRMZM2G313750 or GRMZM2G034471 or GRMZM2G313750 or GRMZM2G093286 or GRMZM2G313750 or GRMZM2G321033 or GRMZM2G313750 or AC186603.6_FGP003 or GRMZM2G313750 or GRMZM2G092823 or GRMZM2G313750 or GRMZM2G055431 or GRMZM2G049424 or GRMZM2G104783 or GRMZM2G049424 or GRMZM2G034471 or GRMZM2G049424 or GRMZM2G093286 or GRMZM2G049424 or GRMZM2G321033 or GRMZM2G049424 or AC186603.6_FGP003 or GRMZM2G049424 or GRMZM2G092823 or GRMZM2G049424 or GRMZM2G055431 or GRMZM2G104783 or GRMZM2G034471 or GRMZM2G104783 or GRMZM2G093286 or GRMZM2G104783 or GRMZM2G321033 or GRMZM2G104783 or AC186603.6_FGP003 or GRMZM2G104783 or GRMZM2G092823 or GRMZM2G104783 or GRMZM2G055431 or GRMZM2G034471 or GRMZM2G093286 or GRMZM2G034471 or GRMZM2G321033 or GRMZM2G034471 or AC186603.6_FGP003 or GRMZM2G034471 or GRMZM2G092823 or GRMZM2G034471 or GRMZM2G055431 or GRMZM2G093286 or GRMZM2G321033 or GRMZM2G093286 or AC186603.6_FGP003 or GRMZM2G093286 or GRMZM2G092823 or GRMZM2G093286 or GRMZM2G055431 or GRMZM2G321033 or AC186603.6_FGP003 or GRMZM2G321033 or GRMZM2G092823 or GRMZM2G321033 or GRMZM2G055431 or AC186603.6_FGP003 or GRMZM2G092823 or AC186603.6_FGP003 or GRMZM2G055431 or GRMZM2G092823 or GRMZM2G055431.
- 2-Ketoglutarate + Oxygen + Eriodictyol => H2O + Suc + CO2 + 5734-Tetrahydroxyflavone in the cytosol. flavanone,2-oxoglutarate oxygen oxidoreductase (dehydrating), no gene assigned.
- 2-Ketoglutarate + Oxygen + Eriodictyol => Suc + CO2 + Taxifolin in the cytosol. flavanone,2-oxoglutarate oxygen oxidoreductase (3-hydroxylating), encoded by GRMZM2G062396 or GRMZM2G322586 or GRMZM2G159822 or GRMZM2G322586 or GRMZM2G000423 or GRMZM2G322586 or AC197699.3_FGP003 or GRMZM2G322586 or GRMZM2G117246 or GRMZM2G322586 or GRMZM2G057891 or GRMZM2G322586 or GRMZM2G058024 or GRMZM2G322586 or GRMZM2G426175 or GRMZM2G322586 or GRMZM2G060940 or GRMZM2G322586 or GRMZM2G326114 or GRMZM2G322586 or GRMZM2G122280 or GRMZM2G322586 or GRMZM2G025536 or GRMZM2G322586 or GRMZM2G050234 or GRMZM2G322586 or GRMZM2G475380 or GRMZM2G322586 or AC212219.3_FGP005 or GRMZM2G322586 or AC234528.1_FGP006 or GRMZM2G322586 or GRMZM2G341460 or GRMZM2G159822 or GRMZM2G000423 or GRMZM2G159822 or AC197699.3_FGP003 or GRMZM2G159822 or GRMZM2G117246 or GRMZM2G159822 or GRMZM2G057891 or GRMZM2G159822 or GRMZM2G058024 or GRMZM2G159822 or GRMZM2G426175 or GRMZM2G159822 or GRMZM2G060940 or GRMZM2G159822 or GRMZM2G326114 or GRMZM2G159822 or GRMZM2G122280 or GRMZM2G159822 or GRMZM2G025536 or GRMZM2G159822 or GRMZM2G050234 or GRMZM2G159822 or GRMZM2G475380 or GRMZM2G159822 or AC212219.3_FGP005 or GRMZM2G159822 or AC234528.1_FGP006 or GRMZM2G159822 or GRMZM2G341460 or GRMZM2G000423 or AC197699.3_FGP003 or GRMZM2G000423 or GRMZM2G117246 or GRMZM2G000423 or GRMZM2G057891 or GRMZM2G000423 or GRMZM2G058024 or GRMZM2G000423 or GRMZM2G426175 or GRMZM2G000423 or GRMZM2G060940 or GRMZM2G000423 or GRMZM2G326114 or GRMZM2G000423 or GRMZM2G122280 or GRMZM2G000423 or GRMZM2G025536 or GRMZM2G000423 or GRMZM2G050234 or GRMZM2G000423 or GRMZM2G475380 or GRMZM2G000423 or AC212219.3_FGP005 or GRMZM2G000423 or AC234528.1_FGP006 or GRMZM2G000423 or GRMZM2G341460 or AC197699.3_FGP003 or GRMZM2G117246 or AC197699.3_FGP003 or GRMZM2G057891 or AC197699.3_FGP003 or GRMZM2G058024 or AC197699.3_FGP003 or GRMZM2G426175 or AC197699.3_FGP003 or GRMZM2G060940 or AC197699.3_FGP003 or GRMZM2G326114 or AC197699.3_FGP003 or GRMZM2G122280 or AC197699.3_FGP003 or GRMZM2G025536 or AC197699.3_FGP003 or GRMZM2G050234 or AC197699.3_FGP003 or GRMZM2G475380 or AC197699.3_FGP003 or AC212219.3_FGP005 or AC197699.3_FGP003 or AC234528.1_FGP006 or AC197699.3_FGP003 or GRMZM2G341460 or GRMZM2G117246 or GRMZM2G057891 or GRMZM2G117246 or GRMZM2G058024 or GRMZM2G117246 or GRMZM2G426175 or GRMZM2G117246 or GRMZM2G060940 or GRMZM2G117246 or GRMZM2G326114 or GRMZM2G117246 or GRMZM2G122280 or GRMZM2G117246 or GRMZM2G025536 or GRMZM2G117246 or GRMZM2G050234 or GRMZM2G117246 or GRMZM2G475380 or GRMZM2G117246 or AC212219.3_FGP005 or GRMZM2G117246 or AC234528.1_FGP006 or GRMZM2G117246 or GRMZM2G341460 or GRMZM2G057891 or GRMZM2G058024 or GRMZM2G057891 or GRMZM2G426175 or GRMZM2G057891 or GRMZM2G060940 or GRMZM2G057891 or GRMZM2G326114 or GRMZM2G057891 or GRMZM2G122280 or GRMZM2G057891 or GRMZM2G025536 or GRMZM2G057891 or GRMZM2G050234 or GRMZM2G057891 or GRMZM2G475380 or GRMZM2G057891 or AC212219.3_FGP005 or GRMZM2G057891 or AC234528.1_FGP006 or GRMZM2G057891 or GRMZM2G341460 or GRMZM2G058024 or GRMZM2G426175 or GRMZM2G058024 or GRMZM2G060940 or GRMZM2G058024 or GRMZM2G326114 or GRMZM2G058024 or GRMZM2G122280 or GRMZM2G058024 or GRMZM2G025536 or GRMZM2G058024 or GRMZM2G050234 or GRMZM2G058024 or GRMZM2G475380 or GRMZM2G058024 or AC212219.3_FGP005 or GRMZM2G058024 or AC234528.1_FGP006 or GRMZM2G058024 or GRMZM2G341460 or GRMZM2G426175 or GRMZM2G060940 or GRMZM2G426175 or GRMZM2G326114 or GRMZM2G426175 or GRMZM2G122280 or GRMZM2G426175 or GRMZM2G025536 or GRMZM2G426175 or GRMZM2G050234 or GRMZM2G426175 or GRMZM2G475380 or GRMZM2G426175 or AC212219.3_FGP005 or GRMZM2G426175 or AC234528.1_FGP006 or GRMZM2G426175 or GRMZM2G341460 or GRMZM2G060940 or GRMZM2G326114 or GRMZM2G060940 or GRMZM2G122280 or GRMZM2G060940 or GRMZM2G025536 or GRMZM2G060940 or GRMZM2G050234 or GRMZM2G060940 or GRMZM2G475380 or GRMZM2G060940 or AC212219.3_FGP005 or GRMZM2G060940 or AC234528.1_FGP006 or GRMZM2G060940 or GRMZM2G341460 or GRMZM2G326114 or GRMZM2G122280 or GRMZM2G326114 or GRMZM2G025536 or GRMZM2G326114 or GRMZM2G050234 or GRMZM2G326114 or GRMZM2G475380 or GRMZM2G326114 or AC212219.3_FGP005 or GRMZM2G326114 or AC234528.1_FGP006 or GRMZM2G326114 or GRMZM2G341460 or GRMZM2G122280 or GRMZM2G025536 or GRMZM2G122280 or GRMZM2G050234 or GRMZM2G122280 or GRMZM2G475380 or GRMZM2G122280 or AC212219.3_FGP005 or GRMZM2G122280 or AC234528.1_FGP006 or GRMZM2G122280 or GRMZM2G341460 or GRMZM2G025536 or GRMZM2G050234 or GRMZM2G025536 or GRMZM2G475380 or GRMZM2G025536 or AC212219.3_FGP005 or GRMZM2G025536 or AC234528.1_FGP006 or GRMZM2G025536 or GRMZM2G341460 or GRMZM2G050234 or GRMZM2G475380 or GRMZM2G050234 or AC212219.3_FGP005 or GRMZM2G050234 or AC234528.1_FGP006 or GRMZM2G050234 or GRMZM2G341460 or GRMZM2G475380 or AC212219.3_FGP005 or GRMZM2G475380 or AC234528.1_FGP006 or GRMZM2G475380 or GRMZM2G341460 or AC212219.3_FGP005 or AC234528.1_FGP006 or AC212219.3_FGP005 or GRMZM2G341460 or AC234528.1_FGP006 or GRMZM2G341460.
- Taxifolin + 2-Ketoglutarate + Oxygen => H2O + Suc + CO2 + Quercetin in the cytosol. dihydroflavonol,2-oxoglutarate oxygen oxidoreductase, encoded by GRMZM2G069298 or GRMZM5G807276 or GRMZM2G175797 or GRMZM5G807276 or GRMZM2G147882 or GRMZM5G807276 or GRMZM2G057891 or GRMZM5G807276 or a2 or GRMZM5G807276 or FLS2 or GRMZM5G807276 or FLS1 or GRMZM5G807276 or GRMZM2G087383 or GRMZM2G175797 or GRMZM2G147882 or GRMZM2G175797 or GRMZM2G057891 or GRMZM2G175797 or a2 or GRMZM2G175797 or FLS2 or GRMZM2G175797 or FLS1 or GRMZM2G175797 or GRMZM2G087383 or GRMZM2G147882 or GRMZM2G057891 or GRMZM2G147882 or a2 or GRMZM2G147882 or FLS2 or GRMZM2G147882 or FLS1 or GRMZM2G147882 or GRMZM2G087383 or GRMZM2G057891 or a2 or GRMZM2G057891 or FLS2 or GRMZM2G057891 or FLS1 or GRMZM2G057891 or GRMZM2G087383 or a2 or FLS2 or a2 or FLS1 or a2 or GRMZM2G087383 or FLS2 or FLS1 or FLS2 or GRMZM2G087383 or FLS1 or GRMZM2G087383.
- H+ + NADPH + Taxifolin => Leucocyanidin + NADP in the cytosol. leucocyanidin NADP+ 4-oxidoreductase, encoded by GRMZM2G013726 or a4 or a1 or a4 or GRMZM2G152175 or a1 or GRMZM2G152175.
- 2-Ketoglutarate + Oxygen + H+ + Leucocyanidin => Cyanidin + 2 H2O + Suc + CO2 in the cytosol. leucocyanidin,2-oxoglutarate oxygen oxidoreductase, encoded by GRMZM2G345717.
- H+ + 2 NADPH + Cyanidin => (-)-Epicatechin + 2 NADP in the cytosol. flavan-3-ol:NADP+ oxidoreductase, encoded by GRMZM2G097841.
- 2-Ketoglutarate + Oxygen + Leucocyanidin => H2O + Suc + CO2 + Taxifolin in the cytosol. leucocyanidin,2-oxoglutarate oxygen oxidoreductase, encoded by GRMZM2G345717.
- Luteoforol + NADP <=> H+ + NADPH + Eriodictyol in the cytosol. (2S)-flavan-4-ol NADP+ 4-oxidoreductase|cis-3,4-leucopelargonidin NADP+ 4-oxidoreductase, encoded by a1.
- Oxygen + H+ + NADPH + Eriodictyol => Pentahydroxyflavanone + H2O + NADP in the cytosol. flavanone,NADPH oxygen oxidoreductase, no gene assigned.
- 2-Ketoglutarate + Oxygen + Pentahydroxyflavanone => Suc + CO2 + Dihydromyricetin in the cytosol. flavanone,2-oxoglutarate oxygen oxidoreductase (3-hydroxylating), encoded by GRMZM2G062396.
- H+ + NADPH + Dihydromyricetin => Leucodelphinidin + NADP in the cytosol. leucodelphinidin NADP+ 4-oxidoreductase, encoded by GRMZM2G013726 or a4 or a1 or a4 or GRMZM2G152175 or a1 or GRMZM2G152175.
- 2-Ketoglutarate + Oxygen + Naringenin => Dihydrokaempferol + Suc + CO2 in the cytosol. flavanone,2-oxoglutarate oxygen oxidoreductase (3-hydroxylating), encoded by GRMZM2G062396 or a2 or GRMZM2G002704 or a2 or GRMZM2G025870 or a2 or GRMZM2G175343 or a2 or fht1 or a2 or GRMZM2G099467 or a2 or GRMZM2G162158 or GRMZM2G002704 or GRMZM2G025870 or GRMZM2G002704 or GRMZM2G175343 or GRMZM2G002704 or fht1 or GRMZM2G002704 or GRMZM2G099467 or GRMZM2G002704 or GRMZM2G162158 or GRMZM2G025870 or GRMZM2G175343 or GRMZM2G025870 or fht1 or GRMZM2G025870 or GRMZM2G099467 or GRMZM2G025870 or GRMZM2G162158 or GRMZM2G175343 or fht1 or GRMZM2G175343 or GRMZM2G099467 or GRMZM2G175343 or GRMZM2G162158 or fht1 or GRMZM2G099467 or fht1 or GRMZM2G162158 or GRMZM2G099467 or GRMZM2G162158.
- H+ + NADPH + Dihydrokaempferol => Cis-3,4-Leucopelargonidin + NADP in the cytosol. cis-3,4-leucopelargonidin NADP+ 4-oxidoreductase, encoded by GRMZM2G013726 or a4 or a1 or a4 or GRMZM2G152175 or a1 or GRMZM2G152175.
- 2-Ketoglutarate + Oxygen + Cis-3,4-Leucopelargonidin => 2 H2O + Suc + CO2 + Pelargonidin in the cytosol. leucocyanidin,2-oxoglutarate oxygen oxidoreductase, encoded by GRMZM2G345717.
- 2-Ketoglutarate + Oxygen + Cis-3,4-Leucopelargonidin => H2O + Suc + CO2 + Dihydrokaempferol in the cytosol. leucocyanidin,2-oxoglutarate oxygen oxidoreductase, encoded by GRMZM2G345717.
- Oxygen + H+ + NADPH + Dihydrokaempferol => H2O + NADP + Taxifolin in the cytosol. flavonoid,NADPH oxygen oxidoreductase (3'-hydroxylating)|flavanone,NADPH oxygen oxidoreductase, encoded by FLS1.
- 2-Ketoglutarate + Oxygen + Dihydrokaempferol => H2O + Suc + CO2 + Kaempferol in the cytosol. dihydroflavonol,2-oxoglutarate oxygen oxidoreductase, encoded by GRMZM2G069298 or GRMZM2G175797 or a2 or GRMZM2G175797 or FLS2 or GRMZM2G175797 or FLS1 or GRMZM2G175797 or GRMZM2G087383 or a2 or FLS2 or a2 or FLS1 or a2 or GRMZM2G087383 or FLS2 or FLS1 or FLS2 or GRMZM2G087383 or FLS1 or GRMZM2G087383.
- Oxygen + H+ + NADPH + Kaempferol => H2O + NADP + Quercetin in the cytosol. flavonoid,NADPH:oxygen oxidoreductase (3'-hydroxylating), encoded by GRMZM2G025832.
- 2-Ketoglutarate + Oxygen + Naringenin => H2O + Suc + CO2 + Apigenin in the cytosol. flavanone,2-oxoglutarate oxygen oxidoreductase (dehydrating), no gene assigned.
- Oxygen + H+ + NADPH + Apigenin => H2O + NADP + 5734-Tetrahydroxyflavone in the cytosol. flavonoid,NADPH oxygen oxidoreductase (3'-hydroxylating), encoded by GRMZM2G025832 or GRMZM2G160763 or GRMZM2G154752 or GRMZM2G160763 or GRMZM2G425127 or GRMZM2G160763 or GRMZM5G851862 or GRMZM2G160763 or pr1 or GRMZM2G160763 or GRMZM2G313750 or GRMZM2G160763 or GRMZM2G049424 or GRMZM2G160763 or GRMZM2G104783 or GRMZM2G160763 or GRMZM2G034471 or GRMZM2G160763 or GRMZM2G093286 or GRMZM2G160763 or GRMZM2G321033 or GRMZM2G160763 or AC186603.6_FGP003 or GRMZM2G160763 or GRMZM2G092823 or GRMZM2G160763 or GRMZM2G055431 or GRMZM2G154752 or GRMZM2G425127 or GRMZM2G154752 or GRMZM5G851862 or GRMZM2G154752 or pr1 or GRMZM2G154752 or GRMZM2G313750 or GRMZM2G154752 or GRMZM2G049424 or GRMZM2G154752 or GRMZM2G104783 or GRMZM2G154752 or GRMZM2G034471 or GRMZM2G154752 or GRMZM2G093286 or GRMZM2G154752 or GRMZM2G321033 or GRMZM2G154752 or AC186603.6_FGP003 or GRMZM2G154752 or GRMZM2G092823 or GRMZM2G154752 or GRMZM2G055431 or GRMZM2G425127 or GRMZM5G851862 or GRMZM2G425127 or pr1 or GRMZM2G425127 or GRMZM2G313750 or GRMZM2G425127 or GRMZM2G049424 or GRMZM2G425127 or GRMZM2G104783 or GRMZM2G425127 or GRMZM2G034471 or GRMZM2G425127 or GRMZM2G093286 or GRMZM2G425127 or GRMZM2G321033 or GRMZM2G425127 or AC186603.6_FGP003 or GRMZM2G425127 or GRMZM2G092823 or GRMZM2G425127 or GRMZM2G055431 or GRMZM5G851862 or pr1 or GRMZM5G851862 or GRMZM2G313750 or GRMZM5G851862 or GRMZM2G049424 or GRMZM5G851862 or GRMZM2G104783 or GRMZM5G851862 or GRMZM2G034471 or GRMZM5G851862 or GRMZM2G093286 or GRMZM5G851862 or GRMZM2G321033 or GRMZM5G851862 or AC186603.6_FGP003 or GRMZM5G851862 or GRMZM2G092823 or GRMZM5G851862 or GRMZM2G055431 or pr1 or GRMZM2G313750 or pr1 or GRMZM2G049424 or pr1 or GRMZM2G104783 or pr1 or GRMZM2G034471 or pr1 or GRMZM2G093286 or pr1 or GRMZM2G321033 or pr1 or AC186603.6_FGP003 or pr1 or GRMZM2G092823 or pr1 or GRMZM2G055431 or GRMZM2G313750 or GRMZM2G049424 or GRMZM2G313750 or GRMZM2G104783 or GRMZM2G313750 or GRMZM2G034471 or GRMZM2G313750 or GRMZM2G093286 or GRMZM2G313750 or GRMZM2G321033 or GRMZM2G313750 or AC186603.6_FGP003 or GRMZM2G313750 or GRMZM2G092823 or GRMZM2G313750 or GRMZM2G055431 or GRMZM2G049424 or GRMZM2G104783 or GRMZM2G049424 or GRMZM2G034471 or GRMZM2G049424 or GRMZM2G093286 or GRMZM2G049424 or GRMZM2G321033 or GRMZM2G049424 or AC186603.6_FGP003 or GRMZM2G049424 or GRMZM2G092823 or GRMZM2G049424 or GRMZM2G055431 or GRMZM2G104783 or GRMZM2G034471 or GRMZM2G104783 or GRMZM2G093286 or GRMZM2G104783 or GRMZM2G321033 or GRMZM2G104783 or AC186603.6_FGP003 or GRMZM2G104783 or GRMZM2G092823 or GRMZM2G104783 or GRMZM2G055431 or GRMZM2G034471 or GRMZM2G093286 or GRMZM2G034471 or GRMZM2G321033 or GRMZM2G034471 or AC186603.6_FGP003 or GRMZM2G034471 or GRMZM2G092823 or GRMZM2G034471 or GRMZM2G055431 or GRMZM2G093286 or GRMZM2G321033 or GRMZM2G093286 or AC186603.6_FGP003 or GRMZM2G093286 or GRMZM2G092823 or GRMZM2G093286 or GRMZM2G055431 or GRMZM2G321033 or AC186603.6_FGP003 or GRMZM2G321033 or GRMZM2G092823 or GRMZM2G321033 or GRMZM2G055431 or AC186603.6_FGP003 or GRMZM2G092823 or AC186603.6_FGP003 or GRMZM2G055431 or GRMZM2G092823 or GRMZM2G055431.
- Dihydrokaempferol + 2-Ketoglutarate + Oxygen => H2O + Suc + CO2 + Kaempferol in the d. dihydroflavonol,2-oxoglutarate oxygen oxidoreductase, encoded by GRMZM2G069298 or GRMZM2G175797 or a2 or GRMZM2G175797 or FLS2 or GRMZM2G175797 or FLS1 or GRMZM2G175797 or GRMZM2G087383 or a2 or FLS2 or a2 or FLS1 or a2 or GRMZM2G087383 or FLS2 or FLS1 or FLS2 or GRMZM2G087383 or FLS1 or GRMZM2G087383.
- Leucodelphinidin + 2-Ketoglutarate + Oxygen + H+ => Delphinidin + 2 H2O + Suc + CO2 in the d. leucocyanidin,2-oxoglutarate:oxygen oxidoreductase, encoded by GRMZM2G345717.
- Leucocyanidin + H+ + NADPH <=> (+)-Catechin + H2O + NADP in the d. (2R,3S)-catechin NADP+ 4-oxidoreductase, encoded by GRMZM2G097854 or GRMZM2G097841 or GRMZM2G097854 or GRMZM2G431504 or GRMZM2G097854 or GRMZM2G007053 or GRMZM2G097841 or GRMZM2G431504 or GRMZM2G097841 or GRMZM2G007053 or GRMZM2G431504 or GRMZM2G007053.
- H+ + NADPH + Leucodelphinidin <=> (+)-Gallocatechin + H2O + NADP in the d. (2R,3S)-catechin:NADP+ 4-oxidoreductase, encoded by GRMZM2G097854 or GRMZM2G097841 or GRMZM2G097854 or GRMZM2G431504 or GRMZM2G097854 or GRMZM2G007053 or GRMZM2G097841 or GRMZM2G431504 or GRMZM2G097841 or GRMZM2G007053 or GRMZM2G431504 or GRMZM2G007053.
- Dihydromyricetin + 2-Ketoglutarate + Oxygen => Myricetin + H2O + Suc + CO2 in the d. dihydroflavonol,2-oxoglutarate oxygen oxidoreductase, encoded by GRMZM2G069298 or GRMZM5G807276 or GRMZM2G147882 or GRMZM5G807276 or GRMZM2G057891 or GRMZM2G147882 or GRMZM2G057891.
- 2 NADP + (-)-Epiafzelechin => H+ + 2 NADPH + Pelargonidin in the cytosol. flavan-3-ol NADP+ oxidoreductase, encoded by GRMZM2G097841.
- 2 NADP + (-)-Epigallocatechin => H+ + 2 NADPH + Delphinidin in the cytosol. flavan-3-ol:NADP+ oxidoreductase, encoded by GRMZM2G097841.
- Isoliquiritigenin <=> Liquiritigenin in the q. flavanone lyase (decyclizing), encoded by GRMZM2G155329 or GRMZM2G311919 or chi1.
- H+ + NADPH + 3 Malonyl-CoA + P-Coumaroyl-CoA => H2O + 3 CO2 + 4 CoA + NADP + Isoliquiritigenin in the cytosol. malonyl-CoA 4-coumaroyl-CoA malonyltransferase (cyclizing, reducing), encoded by GRMZM2G105644 or AC226235.2_FG001 or GRMZM2G481843 or GRMZM2G326116 or c2 or GRMZM2G114471 or whp1.
- Isoliquiritigenin <=> Liquiritigenin in the cytosol. flavanone lyase (decyclizing), encoded by GRMZM2G155329 or GRMZM2G311919 or chi1.
- 2-Ketoglutarate + Oxygen + Liquiritigenin => Garbanzol + Suc + CO2 in the cytosol. flavanone,2-oxoglutarate oxygen oxidoreductase (3-hydroxylating), encoded by GRMZM2G062396.
- Oxygen + H+ + NADPH + Garbanzol => H2O + NADP + Fustin in the cytosol. flavonoid,NADPH oxygen oxidoreductase (3'-hydroxylating), encoded by GRMZM2G025832.
- H+ + NADPH + Fustin => Fisetinidol-4Beta-Ol + NADP in the cytosol. 5-deoxyleucocyanidin NADP+ 4-oxidoreductase, encoded by GRMZM2G013726.

Subsystem: Flavonoid biosynthesis